One subsystem of Path2Models BMID000000141061, a genome-scale metabolic model of Chlamydia trachomatis serovar A (strain HAR-13 / ATCC VR-571B): 4 reactions and 2 genes.
The model assigns no subsystems; reactions are grouped by the KEGG pathway of their KEGG reaction, so a group may be only a fragment of its pathway. Arrows are two-way because the pipeline did not curate directions.

1. L-Phenylalanine:2-oxoglutarate aminotransferase, EC 2.6.1.1, 2.6.1.24, 2.6.1.42, 2.6.1.5, 2.6.1.57, 2.6.1.58, 2.6.1.60, 2.6.1.7, 2.6.1.9
   2-oxoglutarate + L-phenylalanine <-> keto-phenylpyruvate + L-glutamate  (intracellular)
   Genes: CTA_0692 or MetaCyc_GJU4_672_MONOMER

2. L-phenylalanine:NAD+ oxidoreductase (deaminating), EC 1.4.1.20, 1.4.1.9
   H2O + NAD(+) + L-phenylalanine <-> H(+) + NADH(2-) + NH4(+) + keto-phenylpyruvate  (intracellular)
   Genes: CTA_0692

3. L-Phenylalanine:oxygen oxidoreductase (deaminating), EC 1.4.3.2
   H2O + dioxygen + L-phenylalanine <-> NH4(+) + keto-phenylpyruvate + hydrogen peroxide  (intracellular)
   Genes: CTA_0692

4. L-phenylalanine:pyruvate aminotransferase, EC 2.6.1.58
   pyruvate + L-phenylalanine <-> keto-phenylpyruvate + L-alanine zwitterion  (intracellular)
   Genes: CTA_0692

Genes: CTA_0692, MetaCyc_GJU4_672_MONOMER

Subsystem: Phenylalanine metabolism